# Metabolic pathways - Shigella flexneri Shi06HN006 (serotype Yv) (part 1 of 10)
KEGG pathway sfs01100
Organism: Shigella flexneri Shi06HN006 (serotype Yv) (Prokaryotes > Bacteria > Enterobacteria > Shigella)
Projected from a reference pathway through KEGG orthologs, so not all of it need apply to this organism.
Class: Pathway map

[Fatty acid biosynthesis, elongation (module M00083, complete in this genome)]
Step 1: Acetyl-[acyl-carrier protein] + Malonyl-[acyl-carrier protein] <=> Acetoacetyl-[acp]. Acetyl-[acyl-carrier protein] + Malonyl-[acyl-carrier protein] <=> Acetoacetyl-[acp] + CO2 + Acyl-carrier protein (R04355, EC 2.3.1.179, 2.3.1.41). Catalysed by 3-oxoacyl-[acyl-carrier-protein] synthase I: SFyv_3482; 3-oxoacyl-[acyl-carrier-protein] synthase II: SFyv_1637.
Step 2: Acetoacetyl-[acp] <=> (3R)-3-Hydroxybutanoyl-[acyl-carrier protein]. (3R)-3-Hydroxybutanoyl-[acyl-carrier protein] + NADP+ <=> Acetoacetyl-[acp] + NADPH + H+ (R04533, EC 1.1.1.100). Catalysed by 3-oxoacyl-[acyl-carrier protein] reductase: SFyv_1634.
Step 3: (3R)-3-Hydroxybutanoyl-[acyl-carrier protein] <=> But-2-enoyl-[acyl-carrier protein]. (3R)-3-Hydroxybutanoyl-[acyl-carrier protein] <=> But-2-enoyl-[acyl-carrier protein] + H2O (R04428, EC 4.2.1.59). Catalysed by 3-hydroxyacyl-[acyl-carrier protein] dehydratase / trans-2-decenoyl-[acyl-carrier protein] isomerase: SFyv_1350; 3-hydroxyacyl-[acyl-carrier-protein] dehydratase: SFyv_0234.
Step 4: But-2-enoyl-[acyl-carrier protein] <=> Butyryl-[acp]. Butyryl-[acp] + NAD+ <=> But-2-enoyl-[acyl-carrier protein] + NADH + H+ (R04429, EC 1.3.1.9). Catalysed by enoyl-[acyl-carrier protein] reductase I: SFyv_1916. Alternatively: Butyryl-[acp] + NADP+ <=> But-2-enoyl-[acyl-carrier protein] + NADPH + H+ (R04430, EC 1.3.1.10). Catalysed by enoyl-[acyl-carrier protein] reductase I: SFyv_1916.
Step 5: Butyryl-[acp] + Malonyl-[acyl-carrier protein] <=> 3-Oxohexanoyl-[acp]. Butyryl-[acp] + Malonyl-[acyl-carrier protein] <=> 3-Oxohexanoyl-[acp] + CO2 + Acyl-carrier protein (R04952, EC 2.3.1.179, 2.3.1.41). Catalysed by 3-oxoacyl-[acyl-carrier-protein] synthase I: SFyv_3482; 3-oxoacyl-[acyl-carrier-protein] synthase II: SFyv_1637.
Step 6: 3-Oxohexanoyl-[acp] <=> (3R)-3-Hydroxyhexanoyl-[acyl-carrier protein]. (3R)-3-Hydroxyhexanoyl-[acyl-carrier protein] + NADP+ <=> 3-Oxohexanoyl-[acp] + NADPH + H+ (R04953, EC 1.1.1.100). Catalysed by 3-oxoacyl-[acyl-carrier protein] reductase: SFyv_1634.
Step 7: (3R)-3-Hydroxyhexanoyl-[acyl-carrier protein] <=> trans-Hex-2-enoyl-[acp]. (3R)-3-Hydroxyhexanoyl-[acyl-carrier protein] <=> trans-Hex-2-enoyl-[acp] + H2O (R04954, EC 4.2.1.59). Catalysed by 3-hydroxyacyl-[acyl-carrier protein] dehydratase / trans-2-decenoyl-[acyl-carrier protein] isomerase: SFyv_1350; 3-hydroxyacyl-[acyl-carrier-protein] dehydratase: SFyv_0234.
Step 8: trans-Hex-2-enoyl-[acp] <=> Hexanoyl-[acp]. Hexanoyl-[acp] + NAD+ <=> trans-Hex-2-enoyl-[acp] + NADH + H+ (R04955, EC 1.3.1.9). Catalysed by enoyl-[acyl-carrier protein] reductase I: SFyv_1916. Alternatively: Hexanoyl-[acp] + NADP+ <=> trans-Hex-2-enoyl-[acp] + NADPH + H+ (R04956, EC 1.3.1.10). Catalysed by enoyl-[acyl-carrier protein] reductase I: SFyv_1916.
Step 9: Hexanoyl-[acp] + Malonyl-[acyl-carrier protein] <=> 3-Oxooctanoyl-[acp]. Hexanoyl-[acp] + Malonyl-[acyl-carrier protein] <=> 3-Oxooctanoyl-[acp] + CO2 + Acyl-carrier protein (R04957, EC 2.3.1.179, 2.3.1.41). Catalysed by 3-oxoacyl-[acyl-carrier-protein] synthase I: SFyv_3482; 3-oxoacyl-[acyl-carrier-protein] synthase II: SFyv_1637.
Step 10: 3-Oxooctanoyl-[acp] <=> (3R)-3-Hydroxyoctanoyl-[acyl-carrier protein]. (3R)-3-Hydroxyoctanoyl-[acyl-carrier protein] + NADP+ <=> 3-Oxooctanoyl-[acp] + NADPH + H+ (R04536, EC 1.1.1.100). Catalysed by 3-oxoacyl-[acyl-carrier protein] reductase: SFyv_1634.
Step 11: (3R)-3-Hydroxyoctanoyl-[acyl-carrier protein] <=> trans-Oct-2-enoyl-[acp]. (3R)-3-Hydroxyoctanoyl-[acyl-carrier protein] <=> trans-Oct-2-enoyl-[acp] + H2O (R04537, EC 4.2.1.59). Catalysed by 3-hydroxyacyl-[acyl-carrier protein] dehydratase / trans-2-decenoyl-[acyl-carrier protein] isomerase: SFyv_1350; 3-hydroxyacyl-[acyl-carrier-protein] dehydratase: SFyv_0234.
Step 12: trans-Oct-2-enoyl-[acp] <=> Octanoyl-[acp]. Octanoyl-[acp] + NAD+ <=> trans-Oct-2-enoyl-[acp] + NADH + H+ (R04958, EC 1.3.1.9). Catalysed by enoyl-[acyl-carrier protein] reductase I: SFyv_1916. Alternatively: Octanoyl-[acp] + NADP+ <=> trans-Oct-2-enoyl-[acp] + NADPH + H+ (R04959, EC 1.3.1.10). Catalysed by enoyl-[acyl-carrier protein] reductase I: SFyv_1916.
Step 13: Octanoyl-[acp] + Malonyl-[acyl-carrier protein] <=> 3-Oxodecanoyl-[acp]. Octanoyl-[acp] + Malonyl-[acyl-carrier protein] <=> 3-Oxodecanoyl-[acp] + CO2 + Acyl-carrier protein (R04960, EC 2.3.1.179, 2.3.1.41). Catalysed by 3-oxoacyl-[acyl-carrier-protein] synthase I: SFyv_3482; 3-oxoacyl-[acyl-carrier-protein] synthase II: SFyv_1637.
Step 14: 3-Oxodecanoyl-[acp] <=> (3R)-3-Hydroxydecanoyl-[acyl-carrier protein]. (3R)-3-Hydroxydecanoyl-[acyl-carrier protein] + NADP+ <=> 3-Oxodecanoyl-[acp] + NADPH (R04534, EC 1.1.1.100). Catalysed by 3-oxoacyl-[acyl-carrier protein] reductase: SFyv_1634.
Step 15: (3R)-3-Hydroxydecanoyl-[acyl-carrier protein] <=> trans-Dec-2-enoyl-[acp]. (3R)-3-Hydroxydecanoyl-[acyl-carrier protein] <=> trans-Dec-2-enoyl-[acp] + H2O (R04535, EC 4.2.1.59). Catalysed by 3-hydroxyacyl-[acyl-carrier protein] dehydratase / trans-2-decenoyl-[acyl-carrier protein] isomerase: SFyv_1350; 3-hydroxyacyl-[acyl-carrier-protein] dehydratase: SFyv_0234.
Step 16: trans-Dec-2-enoyl-[acp] <=> Decanoyl-[acp]. Decanoyl-[acp] + NAD+ <=> trans-Dec-2-enoyl-[acp] + NADH + H+ (R04961, EC 1.3.1.9). Catalysed by enoyl-[acyl-carrier protein] reductase I: SFyv_1916. Alternatively: Decanoyl-[acp] + NADP+ <=> trans-Dec-2-enoyl-[acp] + NADPH + H+ (R04962, EC 1.3.1.10). Catalysed by enoyl-[acyl-carrier protein] reductase I: SFyv_1916.
Step 17: Decanoyl-[acp] + Malonyl-[acyl-carrier protein] <=> 3-Oxododecanoyl-[acp]. Decanoyl-[acp] + Malonyl-[acyl-carrier protein] <=> 3-Oxododecanoyl-[acp] + CO2 + Acyl-carrier protein (R04963, EC 2.3.1.179, 2.3.1.41). Catalysed by 3-oxoacyl-[acyl-carrier-protein] synthase I: SFyv_3482; 3-oxoacyl-[acyl-carrier-protein] synthase II: SFyv_1637.
Step 18: 3-Oxododecanoyl-[acp] <=> (3R)-3-Hydroxydodecanoyl-[acyl-carrier protein]. (3R)-3-Hydroxydodecanoyl-[acyl-carrier protein] + NADP+ <=> 3-Oxododecanoyl-[acp] + NADPH + H+ (R04964, EC 1.1.1.100). Catalysed by 3-oxoacyl-[acyl-carrier protein] reductase: SFyv_1634.
Step 19: (3R)-3-Hydroxydodecanoyl-[acyl-carrier protein] <=> trans-Dodec-2-enoyl-[acp]. (3R)-3-Hydroxydodecanoyl-[acyl-carrier protein] <=> trans-Dodec-2-enoyl-[acp] + H2O (R04965, EC 4.2.1.59). Catalysed by 3-hydroxyacyl-[acyl-carrier protein] dehydratase / trans-2-decenoyl-[acyl-carrier protein] isomerase: SFyv_1350; 3-hydroxyacyl-[acyl-carrier-protein] dehydratase: SFyv_0234.
Step 20: trans-Dodec-2-enoyl-[acp] <=> Dodecanoyl-[acyl-carrier protein]. Dodecanoyl-[acyl-carrier protein] + NAD+ <=> trans-Dodec-2-enoyl-[acp] + NADH + H+ (R04724, EC 1.3.1.9). Catalysed by enoyl-[acyl-carrier protein] reductase I: SFyv_1916. Alternatively: Dodecanoyl-[acyl-carrier protein] + NADP+ <=> trans-Dodec-2-enoyl-[acp] + NADPH + H+ (R04725, EC 1.3.1.10). Catalysed by enoyl-[acyl-carrier protein] reductase I: SFyv_1916.
Step 21: Dodecanoyl-[acyl-carrier protein] + Malonyl-[acyl-carrier protein] <=> 3-Oxotetradecanoyl-[acp]. Dodecanoyl-[acyl-carrier protein] + Malonyl-[acyl-carrier protein] <=> 3-Oxotetradecanoyl-[acp] + CO2 + Acyl-carrier protein (R04726, EC 2.3.1.179, 2.3.1.41). Catalysed by 3-oxoacyl-[acyl-carrier-protein] synthase I: SFyv_3482; 3-oxoacyl-[acyl-carrier-protein] synthase II: SFyv_1637.
Step 22: 3-Oxotetradecanoyl-[acp] <=> (3R)-3-Hydroxytetradecanoyl-[acyl-carrier protein]. (3R)-3-Hydroxytetradecanoyl-[acyl-carrier protein] + NADP+ <=> 3-Oxotetradecanoyl-[acp] + NADPH + H+ (R04566, EC 1.1.1.100). Catalysed by 3-oxoacyl-[acyl-carrier protein] reductase: SFyv_1634.
Step 23: (3R)-3-Hydroxytetradecanoyl-[acyl-carrier protein] <=> trans-Tetradec-2-enoyl-[acp]. (3R)-3-Hydroxytetradecanoyl-[acyl-carrier protein] <=> trans-Tetradec-2-enoyl-[acp] + H2O (R04568, EC 4.2.1.59). Catalysed by 3-hydroxyacyl-[acyl-carrier protein] dehydratase / trans-2-decenoyl-[acyl-carrier protein] isomerase: SFyv_1350; 3-hydroxyacyl-[acyl-carrier-protein] dehydratase: SFyv_0234.
Step 24: trans-Tetradec-2-enoyl-[acp] <=> Tetradecanoyl-[acp]. Tetradecanoyl-[acp] + NAD+ <=> trans-Tetradec-2-enoyl-[acp] + NADH + H+ (R04966, EC 1.3.1.9). Catalysed by enoyl-[acyl-carrier protein] reductase I: SFyv_1916. Alternatively: Tetradecanoyl-[acp] + NADP+ <=> trans-Tetradec-2-enoyl-[acp] + NADPH + H+ (R04967, EC 1.3.1.10). Catalysed by enoyl-[acyl-carrier protein] reductase I: SFyv_1916.
Step 25: Tetradecanoyl-[acp] + Malonyl-[acyl-carrier protein] <=> 3-Oxohexadecanoyl-[acp]. Tetradecanoyl-[acp] + Malonyl-[acyl-carrier protein] <=> 3-Oxohexadecanoyl-[acp] + CO2 + Acyl-carrier protein (R04968, EC 2.3.1.179, 2.3.1.41). Catalysed by 3-oxoacyl-[acyl-carrier-protein] synthase I: SFyv_3482; 3-oxoacyl-[acyl-carrier-protein] synthase II: SFyv_1637.
Step 26: 3-Oxohexadecanoyl-[acp] <=> (3R)-3-Hydroxypalmitoyl-[acyl-carrier protein]. (3R)-3-Hydroxypalmitoyl-[acyl-carrier protein] + NADP+ <=> 3-Oxohexadecanoyl-[acp] + NADPH + H+ (R04543, EC 1.1.1.100). Catalysed by 3-oxoacyl-[acyl-carrier protein] reductase: SFyv_1634.
Step 27: (3R)-3-Hydroxypalmitoyl-[acyl-carrier protein] <=> trans-Hexadec-2-enoyl-[acp]. (3R)-3-Hydroxypalmitoyl-[acyl-carrier protein] <=> trans-Hexadec-2-enoyl-[acp] + H2O (R04544, EC 4.2.1.59). Catalysed by 3-hydroxyacyl-[acyl-carrier protein] dehydratase / trans-2-decenoyl-[acyl-carrier protein] isomerase: SFyv_1350; 3-hydroxyacyl-[acyl-carrier-protein] dehydratase: SFyv_0234.
Step 28: trans-Hexadec-2-enoyl-[acp] <=> Hexadecanoyl-[acp]. Hexadecanoyl-[acp] + NAD+ <=> trans-Hexadec-2-enoyl-[acp] + NADH + H+ (R04969, EC 1.3.1.9). Catalysed by enoyl-[acyl-carrier protein] reductase I: SFyv_1916. Alternatively: Hexadecanoyl-[acp] + NADP+ <=> trans-Hexadec-2-enoyl-[acp] + NADPH + H+ (R04970, EC 1.3.1.10). Catalysed by enoyl-[acyl-carrier protein] reductase I: SFyv_1916.

[beta-Oxidation (module M00087, complete in this genome)]
Step 1: Palmitoyl-CoA <=> trans-Hexadec-2-enoyl-CoA. Palmitoyl-CoA + FAD <=> trans-Hexadec-2-enoyl-CoA + FADH2 (R01279, EC 1.3.99.-). Catalysed by acyl-CoA dehydrogenase: SFyv_0372.
Step 2: trans-Hexadec-2-enoyl-CoA <=> (S)-3-Hydroxyhexadecanoyl-CoA. (S)-3-Hydroxyhexadecanoyl-CoA <=> trans-Hexadec-2-enoyl-CoA + H2O (R04738, EC 4.2.1.17). Catalysed by 3-hydroxyacyl-CoA dehydrogenase / enoyl-CoA hydratase / 3-hydroxybutyryl-CoA epimerase: SFyv_3510; 3-hydroxyacyl-CoA dehydrogenase / enoyl-CoA hydratase / 3-hydroxybutyryl-CoA epimerase / enoyl-CoA isomerase: SFyv_5659.
Step 3: (S)-3-Hydroxyhexadecanoyl-CoA <=> 3-Oxopalmitoyl-CoA. (S)-3-Hydroxyhexadecanoyl-CoA + NAD+ <=> 3-Oxopalmitoyl-CoA + NADH + H+ (R04737, EC 1.1.1.35). Catalysed by 3-hydroxyacyl-CoA dehydrogenase / enoyl-CoA hydratase / 3-hydroxybutyryl-CoA epimerase: SFyv_3510; 3-hydroxyacyl-CoA dehydrogenase / enoyl-CoA hydratase / 3-hydroxybutyryl-CoA epimerase / enoyl-CoA isomerase: SFyv_5659.
Step 4: 3-Oxopalmitoyl-CoA <=> Tetradecanoyl-CoA + Acetyl-CoA. Tetradecanoyl-CoA + Acetyl-CoA <=> CoA + 3-Oxopalmitoyl-CoA (R03991, EC 2.3.1.16). Catalysed by acetyl-CoA acyltransferase: SFyv_3511, SFyv_5657.
Step 5: Tetradecanoyl-CoA <=> trans-Tetradec-2-enoyl-CoA. Tetradecanoyl-CoA + FAD <=> trans-Tetradec-2-enoyl-CoA + FADH2 (R03990, EC 1.3.99.-). Catalysed by acyl-CoA dehydrogenase: SFyv_0372.
Step 6: trans-Tetradec-2-enoyl-CoA <=> (S)-3-Hydroxytetradecanoyl-CoA. (S)-3-Hydroxytetradecanoyl-CoA <=> trans-Tetradec-2-enoyl-CoA + H2O (R04740, EC 4.2.1.17). Catalysed by 3-hydroxyacyl-CoA dehydrogenase / enoyl-CoA hydratase / 3-hydroxybutyryl-CoA epimerase: SFyv_3510; 3-hydroxyacyl-CoA dehydrogenase / enoyl-CoA hydratase / 3-hydroxybutyryl-CoA epimerase / enoyl-CoA isomerase: SFyv_5659.
Step 7: (S)-3-Hydroxytetradecanoyl-CoA <=> 3-Oxotetradecanoyl-CoA. (S)-3-Hydroxytetradecanoyl-CoA + NAD+ <=> 3-Oxotetradecanoyl-CoA + NADH (R04739, EC 1.1.1.35). Catalysed by 3-hydroxyacyl-CoA dehydrogenase / enoyl-CoA hydratase / 3-hydroxybutyryl-CoA epimerase: SFyv_3510; 3-hydroxyacyl-CoA dehydrogenase / enoyl-CoA hydratase / 3-hydroxybutyryl-CoA epimerase / enoyl-CoA isomerase: SFyv_5659.
Step 8: 3-Oxotetradecanoyl-CoA <=> Lauroyl-CoA + Acetyl-CoA. Lauroyl-CoA + Acetyl-CoA <=> CoA + 3-Oxotetradecanoyl-CoA (R03858, EC 2.3.1.16). Catalysed by acetyl-CoA acyltransferase: SFyv_3511, SFyv_5657.
Step 9: Lauroyl-CoA <=> 2-trans-Dodecenoyl-CoA. Lauroyl-CoA + FAD <=> 2-trans-Dodecenoyl-CoA + FADH2 (R03857, EC 1.3.99.-). Catalysed by acyl-CoA dehydrogenase: SFyv_0372.
Step 10: 2-trans-Dodecenoyl-CoA <=> (S)-3-Hydroxydodecanoyl-CoA. (S)-3-Hydroxydodecanoyl-CoA <=> 2-trans-Dodecenoyl-CoA + H2O (R04170, EC 4.2.1.17). Catalysed by 3-hydroxyacyl-CoA dehydrogenase / enoyl-CoA hydratase / 3-hydroxybutyryl-CoA epimerase: SFyv_3510; 3-hydroxyacyl-CoA dehydrogenase / enoyl-CoA hydratase / 3-hydroxybutyryl-CoA epimerase / enoyl-CoA isomerase: SFyv_5659.
Step 11: (S)-3-Hydroxydodecanoyl-CoA <=> 3-Oxododecanoyl-CoA. (S)-3-Hydroxydodecanoyl-CoA + NAD+ <=> 3-Oxododecanoyl-CoA + NADH + H+ (R04741, EC 1.1.1.35). Catalysed by 3-hydroxyacyl-CoA dehydrogenase / enoyl-CoA hydratase / 3-hydroxybutyryl-CoA epimerase: SFyv_3510; 3-hydroxyacyl-CoA dehydrogenase / enoyl-CoA hydratase / 3-hydroxybutyryl-CoA epimerase / enoyl-CoA isomerase: SFyv_5659.
Step 12: 3-Oxododecanoyl-CoA <=> Decanoyl-CoA + Acetyl-CoA. Decanoyl-CoA + Acetyl-CoA <=> CoA + 3-Oxododecanoyl-CoA (R04742, EC 2.3.1.16). Catalysed by acetyl-CoA acyltransferase: SFyv_3511, SFyv_5657.
Step 13: Decanoyl-CoA <=> trans-Dec-2-enoyl-CoA. Decanoyl-CoA + FAD <=> trans-Dec-2-enoyl-CoA + FADH2 (R04754, EC 1.3.99.-). Catalysed by acyl-CoA dehydrogenase: SFyv_0372.
Step 14: trans-Dec-2-enoyl-CoA <=> (S)-Hydroxydecanoyl-CoA. (S)-Hydroxydecanoyl-CoA <=> trans-Dec-2-enoyl-CoA + H2O (R04744, EC 4.2.1.17). Catalysed by 3-hydroxyacyl-CoA dehydrogenase / enoyl-CoA hydratase / 3-hydroxybutyryl-CoA epimerase: SFyv_3510; 3-hydroxyacyl-CoA dehydrogenase / enoyl-CoA hydratase / 3-hydroxybutyryl-CoA epimerase / enoyl-CoA isomerase: SFyv_5659.
Step 15: (S)-Hydroxydecanoyl-CoA <=> 3-Oxodecanoyl-CoA. Reaction R04743. No gene is listed for this step.
Step 16: 3-Oxodecanoyl-CoA <=> Octanoyl-CoA + Acetyl-CoA. Octanoyl-CoA + Acetyl-CoA <=> CoA + 3-Oxodecanoyl-CoA (R03778, EC 2.3.1.16). Catalysed by acetyl-CoA acyltransferase: SFyv_3511, SFyv_5657.
Step 17: Octanoyl-CoA <=> trans-Oct-2-enoyl-CoA. Octanoyl-CoA + FAD <=> trans-Oct-2-enoyl-CoA + FADH2 (R03777, EC 1.3.99.-). Catalysed by acyl-CoA dehydrogenase: SFyv_0372.
Step 18: trans-Oct-2-enoyl-CoA <=> (S)-3-Hydroxyoctanoyl-CoA. (S)-3-Hydroxyoctanoyl-CoA <=> trans-Oct-2-enoyl-CoA + H2O (R04746, EC 4.2.1.17). Catalysed by 3-hydroxyacyl-CoA dehydrogenase / enoyl-CoA hydratase / 3-hydroxybutyryl-CoA epimerase: SFyv_3510; 3-hydroxyacyl-CoA dehydrogenase / enoyl-CoA hydratase / 3-hydroxybutyryl-CoA epimerase / enoyl-CoA isomerase: SFyv_5659.
Step 19: (S)-3-Hydroxyoctanoyl-CoA <=> 3-Oxooctanoyl-CoA. (S)-3-Hydroxyoctanoyl-CoA + NAD+ <=> 3-Oxooctanoyl-CoA + NADH + H+ (R04745, EC 1.1.1.35). Catalysed by 3-hydroxyacyl-CoA dehydrogenase / enoyl-CoA hydratase / 3-hydroxybutyryl-CoA epimerase: SFyv_3510; 3-hydroxyacyl-CoA dehydrogenase / enoyl-CoA hydratase / 3-hydroxybutyryl-CoA epimerase / enoyl-CoA isomerase: SFyv_5659.
Step 20: 3-Oxooctanoyl-CoA <=> Hexanoyl-CoA + Acetyl-CoA. Hexanoyl-CoA + Acetyl-CoA <=> CoA + 3-Oxooctanoyl-CoA (R04747, EC 2.3.1.16). Catalysed by acetyl-CoA acyltransferase: SFyv_3511, SFyv_5657.
Step 21: Hexanoyl-CoA <=> trans-Hex-2-enoyl-CoA. Hexanoyl-CoA + FAD <=> trans-Hex-2-enoyl-CoA + FADH2 (R04751, EC 1.3.99.-). Catalysed by acyl-CoA dehydrogenase: SFyv_0372.
Step 22: trans-Hex-2-enoyl-CoA <=> (S)-Hydroxyhexanoyl-CoA. (S)-Hydroxyhexanoyl-CoA <=> trans-Hex-2-enoyl-CoA + H2O (R04749, EC 4.2.1.17). Catalysed by 3-hydroxyacyl-CoA dehydrogenase / enoyl-CoA hydratase / 3-hydroxybutyryl-CoA epimerase: SFyv_3510; 3-hydroxyacyl-CoA dehydrogenase / enoyl-CoA hydratase / 3-hydroxybutyryl-CoA epimerase / enoyl-CoA isomerase: SFyv_5659.
Step 23: (S)-Hydroxyhexanoyl-CoA <=> 3-Oxohexanoyl-CoA. (S)-Hydroxyhexanoyl-CoA + NAD+ <=> 3-Oxohexanoyl-CoA + NADH + H+ (R04748, EC 1.1.1.35). Catalysed by 3-hydroxyacyl-CoA dehydrogenase / enoyl-CoA hydratase / 3-hydroxybutyryl-CoA epimerase: SFyv_3510; 3-hydroxyacyl-CoA dehydrogenase / enoyl-CoA hydratase / 3-hydroxybutyryl-CoA epimerase / enoyl-CoA isomerase: SFyv_5659.
Step 24: 3-Oxohexanoyl-CoA <=> Butanoyl-CoA + Acetyl-CoA. Acetyl-CoA + Butanoyl-CoA <=> CoA + 3-Oxohexanoyl-CoA (R01177, EC 2.3.1.16, 2.3.1.9). Catalysed by acetyl-CoA C-acetyltransferase: SFyv_4141; acetyl-CoA acyltransferase: SFyv_3511, SFyv_5657.
Step 25: Butanoyl-CoA <=> Crotonoyl-CoA. Butanoyl-CoA + FAD <=> FADH2 + Crotonoyl-CoA (R01175, EC 1.3.99.-). Catalysed by acyl-CoA dehydrogenase: SFyv_0372.
Step 26: Crotonoyl-CoA <=> (S)-3-Hydroxybutanoyl-CoA. (S)-3-Hydroxybutanoyl-CoA <=> Crotonoyl-CoA + H2O (R03026, EC 4.2.1.17). Catalysed by 3-hydroxyacyl-CoA dehydrogenase / enoyl-CoA hydratase / 3-hydroxybutyryl-CoA epimerase: SFyv_3510; 3-hydroxyacyl-CoA dehydrogenase / enoyl-CoA hydratase / 3-hydroxybutyryl-CoA epimerase / enoyl-CoA isomerase: SFyv_5659.
Step 27: (S)-3-Hydroxybutanoyl-CoA <=> Acetoacetyl-CoA. (S)-3-Hydroxybutanoyl-CoA + NAD+ <=> Acetoacetyl-CoA + NADH + H+ (R01975, EC 1.1.1.35). Catalysed by 3-hydroxyacyl-CoA dehydrogenase / enoyl-CoA hydratase / 3-hydroxybutyryl-CoA epimerase: SFyv_3510; 3-hydroxyacyl-CoA dehydrogenase / enoyl-CoA hydratase / 3-hydroxybutyryl-CoA epimerase / enoyl-CoA isomerase: SFyv_5659.
Step 28: Acetoacetyl-CoA <=> Acetyl-CoA. 2 Acetyl-CoA <=> CoA + Acetoacetyl-CoA (R00238, EC 2.3.1.16, 2.3.1.9). Catalysed by acetyl-CoA C-acetyltransferase: SFyv_4141; acetyl-CoA acyltransferase: SFyv_3511, SFyv_5657.

[Tetrahydrofolate biosynthesis, GTP => THF (module M00126, complete in this genome)]
Step 1: GTP <=> Formamidopyrimidine nucleoside triphosphate. GTP + H2O <=> Formamidopyrimidine nucleoside triphosphate (R00428, EC 3.5.4.16). Catalysed by GTP cyclohydrolase IA: SFyv_3250.
Step 2: Formamidopyrimidine nucleoside triphosphate <=> 2,5-Diaminopyrimidine nucleoside triphosphate. Formamidopyrimidine nucleoside triphosphate + H2O <=> 2,5-Diaminopyrimidine nucleoside triphosphate + Formate (R05046, EC 3.5.4.16). Catalysed by GTP cyclohydrolase IA: SFyv_3250.
Step 3: 2,5-Diaminopyrimidine nucleoside triphosphate <=> 2,5-Diamino-6-(5'-triphosphoryl-3',4'-trihydroxy-2'-oxopentyl)-amino-4-oxopyrimidine (R05048, EC 3.5.4.16). Catalysed by GTP cyclohydrolase IA: SFyv_3250.
Step 4: 2,5-Diamino-6-(5'-triphosphoryl-3',4'-trihydroxy-2'-oxopentyl)-amino-4-oxopyrimidine <=> 7,8-Dihydroneopterin 3'-triphosphate. 7,8-Dihydroneopterin 3'-triphosphate + H2O <=> 2,5-Diamino-6-(5'-triphosphoryl-3',4'-trihydroxy-2'-oxopentyl)-amino-4-oxopyrimidine (R04639, EC 3.5.4.16). Catalysed by GTP cyclohydrolase IA: SFyv_3250.
Step 5: 7,8-Dihydroneopterin 3'-triphosphate <=> Dihydroneopterin phosphate. 7,8-Dihydroneopterin 3'-triphosphate + H2O <=> Dihydroneopterin phosphate + Diphosphate (R04638, EC 3.6.1.67). Catalysed by dihydroneopterin triphosphate diphosphatase: SFyv_2746.
Step 6: Dihydroneopterin phosphate <=> 7,8-Dihydroneopterin. Reaction R04621. No gene is listed for this step.
Alternative to steps 5-6: 7,8-Dihydroneopterin 3'-triphosphate <=> 7,8-Dihydroneopterin. 7,8-Dihydroneopterin 3'-triphosphate + 3 H2O <=> 7,8-Dihydroneopterin + 3 Orthophosphate (R04620, EC 3.1.3.1). Catalysed by alkaline phosphatase: SFyv_0314.
Step 7: 7,8-Dihydroneopterin <=> 6-(Hydroxymethyl)-7,8-dihydropterin. 7,8-Dihydroneopterin <=> Glycolaldehyde + 6-(Hydroxymethyl)-7,8-dihydropterin (R03504, EC 4.1.2.25). Catalysed by 7,8-dihydroneopterin aldolase/epimerase/oxygenase: SFyv_4497.
Step 8: 6-(Hydroxymethyl)-7,8-dihydropterin <=> 6-Hydroxymethyl-7,8-dihydropterin diphosphate. ATP + 6-(Hydroxymethyl)-7,8-dihydropterin <=> AMP + 6-Hydroxymethyl-7,8-dihydropterin diphosphate (R03503, EC 2.7.6.3). Catalysed by 2-amino-4-hydroxy-6-hydroxymethyldihydropteridine diphosphokinase: SFyv_0180.
Step 9: From the product of step 7: 6-(Hydroxymethyl)-7,8-dihydropterin <=> Dihydropteroate. 6-(Hydroxymethyl)-7,8-dihydropterin + 4-Aminobenzoate <=> Dihydropteroate + H2O (R03066, EC 2.5.1.15). Catalysed by dihydropteroate synthase: SFyv_4671.
Step 10: From the product of step 8: 6-Hydroxymethyl-7,8-dihydropterin diphosphate <=> Dihydropteroate. 6-Hydroxymethyl-7,8-dihydropterin diphosphate + 4-Aminobenzoate <=> Diphosphate + Dihydropteroate (R03067, EC 2.5.1.15). Catalysed by dihydropteroate synthase: SFyv_4671.
Step 11: Dihydropteroate <=> Dihydrofolate. ATP + Dihydropteroate + L-Glutamate <=> ADP + Orthophosphate + Dihydrofolate (R02237, EC 6.3.2.12, 6.3.2.17). Catalysed by dihydrofolate synthase / folylpolyglutamate synthase: SFyv_3472.
Step 12: Dihydrofolate <=> Tetrahydrofolate. Tetrahydrofolate + NAD+ <=> Dihydrofolate + NADH + H+ (R00936, EC 1.5.1.3). Catalysed by dihydrofolate reductase: SFyv_0063; dihydromonapterin reductase / dihydrofolate reductase: SFyv_2381. Alternatively: Tetrahydrofolate + NADP+ <=> Dihydrofolate + NADPH + H+ (R00939, EC 1.5.1.3). Catalysed by dihydrofolate reductase: SFyv_0063; dihydromonapterin reductase / dihydrofolate reductase: SFyv_2381.

[Citrate cycle (TCA cycle, Krebs cycle) (module M00009, complete in this genome)]
Step 1: Acetyl-CoA + Oxaloacetate <=> Citrate. Citrate + CoA <=> Acetyl-CoA + H2O + Oxaloacetate (R00351, EC 2.3.3.1). Catalysed by citrate synthase: SFyv_0814.
Step 2: Citrate <=> Isocitrate. Citrate <=> cis-Aconitate + H2O (R01325, EC 4.2.1.3). Catalysed by aconitate hydratase: SFyv_1254, SFyv_1894; aconitate hydratase 2 / 2-methylisocitrate dehydratase: SFyv_0154. Then: Isocitrate <=> cis-Aconitate + H2O (R01900, EC 4.2.1.3). Catalysed by aconitate hydratase: SFyv_1254, SFyv_1894; aconitate hydratase 2 / 2-methylisocitrate dehydratase: SFyv_0154. Alternatively: Citrate <=> Isocitrate (R01324, EC 4.2.1.3). Catalysed by aconitate hydratase: SFyv_1254, SFyv_1894; aconitate hydratase 2 / 2-methylisocitrate dehydratase: SFyv_0154.
Step 3: Isocitrate <=> 2-Oxoglutarate. Isocitrate + NADP+ <=> Oxalosuccinate + NADPH + H+ (R01899, EC 1.1.1.42). Catalysed by isocitrate dehydrogenase: SFyv_1720. Then: Oxalosuccinate <=> 2-Oxoglutarate + CO2 (R00268, EC 1.1.1.42). Catalysed by isocitrate dehydrogenase: SFyv_1720. Alternatively: Isocitrate + NADP+ <=> 2-Oxoglutarate + CO2 + NADPH + H+ (R00267, EC 1.1.1.42). Catalysed by isocitrate dehydrogenase: SFyv_1720.
Step 4: 2-Oxoglutarate + Enzyme N6-(lipoyl)lysine => [Dihydrolipoyllysine-residue succinyltransferase] S-succinyldihydrolipoyllysine. 2-Oxoglutarate + Thiamin diphosphate <=> 3-Carboxy-1-hydroxypropyl-ThPP + CO2 (R00621, EC 1.2.4.2). Catalysed by 2-oxoglutarate dehydrogenase E1 component: SFyv_0804. Then: 3-Carboxy-1-hydroxypropyl-ThPP + Enzyme N6-(lipoyl)lysine <=> [Dihydrolipoyllysine-residue succinyltransferase] S-succinyldihydrolipoyllysine + Thiamin diphosphate (R03316, EC 1.2.4.2). Catalysed by 2-oxoglutarate dehydrogenase E1 component: SFyv_0804. Alternatively: 2-Oxoglutarate + Enzyme N6-(lipoyl)lysine <=> [Dihydrolipoyllysine-residue succinyltransferase] S-succinyldihydrolipoyllysine + CO2 (R01700, EC 1.2.4.2). Catalysed by 2-oxoglutarate dehydrogenase E1 component: SFyv_0804.
Step 5: [Dihydrolipoyllysine-residue succinyltransferase] S-succinyldihydrolipoyllysine => Succinyl-CoA + Enzyme N6-(dihydrolipoyl)lysine. Succinyl-CoA + Enzyme N6-(dihydrolipoyl)lysine <=> CoA + [Dihydrolipoyllysine-residue succinyltransferase] S-succinyldihydrolipoyllysine (R02570, EC 2.3.1.61). Catalysed by 2-oxoglutarate dehydrogenase E2 component (dihydrolipoamide succinyltransferase): SFyv_0801.
Step 6: Enzyme N6-(dihydrolipoyl)lysine <=> Enzyme N6-(lipoyl)lysine. Enzyme N6-(dihydrolipoyl)lysine + NAD+ <=> Enzyme N6-(lipoyl)lysine + NADH + H+ (R07618, EC 1.8.1.4). Catalysed by dihydrolipoyl dehydrogenase: SFyv_0147.
Step 7: Succinyl-CoA <=> Succinate. ATP + Succinate + CoA <=> ADP + Orthophosphate + Succinyl-CoA (R00405, EC 6.2.1.5). Catalysed by succinyl-CoA synthetase alpha subunit: SFyv_0797; succinyl-CoA synthetase beta subunit: SFyv_0799.
Step 8: Succinate <=> Fumarate. Quinone + Succinate <=> Hydroquinone + Fumarate (R02164, EC 1.3.5.1). Catalysed by succinate dehydrogenase flavoprotein subunit: SFyv_0809; succinate dehydrogenase iron-sulfur subunit: SFyv_0807; succinate dehydrogenase cytochrome b subunit: SFyv_0812; succinate dehydrogenase membrane anchor subunit: SFyv_0810; succinate dehydrogenase flavoprotein subunit: SFyv_6258; succinate dehydrogenase iron-sulfur subunit: SFyv_6257; succinate dehydrogenase subunit C: SFyv_6256; succinate dehydrogenase subunit D: SFyv_6255.
Step 9: Fumarate <=> (S)-Malate. (S)-Malate <=> Fumarate + H2O (R01082, EC 4.2.1.2). Catalysed by fumarate hydratase D: SFyv_2494; fumarate hydratase, class I: SFyv_2390, SFyv_5951; fumarate hydratase, class II: SFyv_2389; fumarate hydratase E: SFyv_4231.
Step 10: (S)-Malate <=> Oxaloacetate. (S)-Malate + NAD+ <=> Oxaloacetate + NADH + H+ (R00342, EC 1.1.1.37). Catalysed by malate dehydrogenase: SFyv_4749. Alternatively: (S)-Malate + Quinone <=> Oxaloacetate + Hydroquinone (R00361, EC 1.1.5.4). Catalysed by malate dehydrogenase (quinone): SFyv_3331.

[De novo purine biosynthesis, PRPP + glutamine => IMP (module M00048, complete in this genome)]
Step 1: 5-Phospho-alpha-D-ribose 1-diphosphate + L-Glutamine <=> 5-Phosphoribosylamine. 5-Phosphoribosylamine + Diphosphate + L-Glutamate <=> L-Glutamine + 5-Phospho-alpha-D-ribose 1-diphosphate + H2O (R01072, EC 2.4.2.14). Catalysed by amidophosphoribosyltransferase: SFyv_3469.
Step 2: 5-Phosphoribosylamine <=> 5'-Phosphoribosylglycinamide. ATP + 5-Phosphoribosylamine + Glycine <=> ADP + Orthophosphate + 5'-Phosphoribosylglycinamide (R04144, EC 6.3.4.13). Catalysed by phosphoribosylamine---glycine ligase: SFyv_5908.
Step 3: 5'-Phosphoribosylglycinamide <=> 5'-Phosphoribosyl-N-formylglycinamide. 10-Formyltetrahydrofolate + 5'-Phosphoribosylglycinamide <=> Tetrahydrofolate + 5'-Phosphoribosyl-N-formylglycinamide (R04325, EC 2.1.2.2). Catalysed by phosphoribosylglycinamide formyltransferase 1: SFyv_3695. Alternatively: Formate + ATP + 5'-Phosphoribosylglycinamide <=> ADP + Orthophosphate + 5'-Phosphoribosyl-N-formylglycinamide (R06974, EC 6.3.1.21). Catalysed by phosphoribosylglycinamide formyltransferase 2: SFyv_2726.
